A KEGG organism pathway
Organism: Bartonella sp. A1379B (Prokaryotes > Bacteria > Alphaproteobacteria > Bartonella)
Projected from a reference pathway through KEGG orthologs, so not all of it need apply to this organism.

[Reaction sequence 1]
(1) (S)-Malate <=> Pyruvate + CO2. (S)-Malate + NADP+ <=> Pyruvate + CO2 + NADPH + H+ (R00216, EC 1.1.1.40). Catalysed by malate dehydrogenase (oxaloacetate-decarboxylating)(NADP+): BA1379B_004400, BA1379B_013290.
(2) Pyruvate => Phosphoenolpyruvate. ATP + Pyruvate + Orthophosphate <=> AMP + Phosphoenolpyruvate + Diphosphate (R00206, EC 2.7.9.1). Catalysed by pyruvate, orthophosphate dikinase: BA1379B_008810.

[Reaction sequence 2 (genes listed for only part of it)]
(1) CO2 + D-Ribulose 1,5-bisphosphate => 3-Phospho-D-glycerate. Reaction R00024. No gene is listed for this step.
(2) 3-Phospho-D-glycerate => 3-Phospho-D-glyceroyl phosphate. ATP + 3-Phospho-D-glycerate <=> ADP + 3-Phospho-D-glyceroyl phosphate (R01512, EC 2.7.2.3). Catalysed by phosphoglycerate kinase: BA1379B_011060.
(3) 3-Phospho-D-glyceroyl phosphate => D-Glyceraldehyde 3-phosphate. D-Glyceraldehyde 3-phosphate + Orthophosphate + NAD+ <=> 3-Phospho-D-glyceroyl phosphate + NADH + H+ (R01061, EC 1.2.1.12). Catalysed by glyceraldehyde 3-phosphate dehydrogenase (phosphorylating): BA1379B_011070.
(4) D-Glyceraldehyde 3-phosphate <=> Glycerone phosphate (R01015, EC 5.3.1.1). Catalysed by triosephosphate isomerase (TIM): BA1379B_006860.
(5) D-Glyceraldehyde 3-phosphate + Glycerone phosphate => D-Fructose 1,6-bisphosphate. D-Fructose 1,6-bisphosphate <=> Glycerone phosphate + D-Glyceraldehyde 3-phosphate (R01068, EC 4.1.2.13). Catalysed by fructose-bisphosphate aldolase, class I: BA1379B_011050.
(6) D-Fructose 1,6-bisphosphate => D-Fructose 6-phosphate. D-Fructose 1,6-bisphosphate + H2O <=> D-Fructose 6-phosphate + Orthophosphate (R00762, EC 3.1.3.11). Catalysed by fructose-1,6-bisphosphatase II / sedoheptulose-1,7-bisphosphatase: BA1379B_006190.
(7) D-Fructose 6-phosphate + D-Glyceraldehyde 3-phosphate <=> D-Erythrose 4-phosphate + D-Xylulose 5-phosphate (R01067, EC 2.2.1.1). Catalysed by transketolase: BA1379B_011080.
(8) D-Erythrose 4-phosphate + Glycerone phosphate => Sedoheptulose 1,7-bisphosphate. Sedoheptulose 1,7-bisphosphate <=> Glycerone phosphate + D-Erythrose 4-phosphate (R01829, EC 4.1.2.13). Catalysed by fructose-bisphosphate aldolase, class I: BA1379B_011050.
(9) From the product of step 7: D-Erythrose 4-phosphate + D-Fructose 6-phosphate => Sedoheptulose 7-phosphate + D-Glyceraldehyde 3-phosphate. Sedoheptulose 7-phosphate + D-Glyceraldehyde 3-phosphate <=> D-Erythrose 4-phosphate + D-Fructose 6-phosphate (R08575, EC 2.2.1.2). Catalysed by transaldolase: BA1379B_011370.
(10) From the product of step 8: Sedoheptulose 1,7-bisphosphate => Sedoheptulose 7-phosphate. Sedoheptulose 1,7-bisphosphate + H2O <=> Sedoheptulose 7-phosphate + Orthophosphate (R01845, EC 3.1.3.11, 3.1.3.37). Catalysed by fructose-1,6-bisphosphatase II / sedoheptulose-1,7-bisphosphatase: BA1379B_006190.
(11) Sedoheptulose 7-phosphate + D-Glyceraldehyde 3-phosphate <=> D-Ribose 5-phosphate + D-Xylulose 5-phosphate (R01641, EC 2.2.1.1). Catalysed by transketolase: BA1379B_011080.
(12) D-Ribose 5-phosphate <=> D-Ribulose 5-phosphate (R01056, EC 5.3.1.6). Catalysed by ribose 5-phosphate isomerase A: BA1379B_004140.
(13) From the product of step 11: D-Xylulose 5-phosphate => D-Ribulose 5-phosphate. D-Ribulose 5-phosphate <=> D-Xylulose 5-phosphate (R01529, EC 5.1.3.1). Catalysed by ribulose-phosphate 3-epimerase: BA1379B_005840.
(14) D-Ribulose 5-phosphate => D-Ribulose 1,5-bisphosphate. Reaction R01523. No gene is listed for this step.

[Further reactions]
Oxaloacetate => (S)-Malate. (S)-Malate + NAD+ <=> Oxaloacetate + NADH + H+ (R00342, EC 1.1.1.37). Catalysed by malate dehydrogenase: BA1379B_012230.

Name of this pathway: Carbon fixation in photosynthetic organisms - Bartonella sp. A1379B
KEGG pathway bara00710
Class: Metabolism > Energy metabolism

[Modules complete in this genome]
CAM (Crassulacean acid metabolism), light (M00169)
